KBase model GCF_000021025.1: Glycerophospholipid metabolism
Organism: Laribacter hongkongensis HLHK9
61 reactions and 11 genes.
The model file names no subsystems; reactions are grouped by the subsystem or pathway that their identifiers have in BiGG, VMH, KEGG or MetaCyc, so a group may be only a fragment of its pathway.

1. diacylglycerol kinase (n-C14:1), EC 2.7.1.107
   ATP + 1,2-Diacyl-sn-glycerol ditetradec-7-enoyl <-> ADP + 1,2-ditetradec-7-enoyl-sn-glycerol 3-phosphate  (cytosol)
   Genes: LHK_RS09585

2. CDP-diacylglycerol synthetase (n-C14:1), EC 2.7.7.41
   CTP + 1,2-ditetradec-7-enoyl-sn-glycerol 3-phosphate <-> PPi + H+ + CDP-1,2-ditetradec-7-enoylglycerol  (cytosol)
   Genes: LHK_RS09400

3. Phosphatidylglycerol synthase (n-C14:1), EC 2.7.8.5
   Glycerol-3-phosphate + CDP-1,2-ditetradec-7-enoylglycerol <-> CMP + Phosphatidylglycerophosphate ditetradec-7-enoyl  (cytosol)
   Genes: LHK_RS11975

4. phosphatidylglycerol phosphate phosphatase (n-C14:1), EC 3.1.3.27
   H2O + Phosphatidylglycerophosphate ditetradec-7-enoyl -> Phosphate + H+ + Phosphatidylglycerol ditetradec-7-enoyl  (cytosol)
   Genes: LHK_RS10850

5. Phosphatidylserine syntase (n-C14:1), EC 2.7.8.8
   L-Serine + CDP-1,2-ditetradec-7-enoylglycerol -> CMP + 2 H+ + phosphatidylserine ditetradec-7-enoyl  (cytosol)
   Genes: LHK_RS00765

6. Phosphatidylserine decarboxylase (n-C14:1), EC 4.1.1.65
   2 H+ + phosphatidylserine ditetradec-7-enoyl <-> CO2 + phosphatidylethanolamine ditetradec-7-enoyl  (cytosol)
   Genes: LHK_RS00760

7. Glycerophosphodiester phosphodiesterase (Glycerophosphoglycerol), EC 3.1.4.46
   H2O + Glycerophosphoglycerol -> H+ + Glycerol-3-phosphate + Glycerol  (cytosol)
   Genes: LHK_RS03175

8. sn-Glycerol-3-phosphate:NADP+ 2-oxidoreductase, EC 1.1.1.94
   NADP + Glycerol-3-phosphate <-> NADPH + H+ + Glycerone-phosphate  (cytosol)
   Genes: LHK_RS12995

9. sn-Glycerol-3-phosphate:NAD+ 2-oxidoreductase, EC 1.1.1.8, 1.1.1.94
   NAD + Glycerol-3-phosphate <-> NADH + H+ + Glycerone-phosphate  (cytosol)
   Genes: LHK_RS12995

10. glycerol-3-phosphate acyltransferase (C18:0), EC 2.3.1.15
   H+ + Glycerol-3-phosphate + Octadecanoyl-ACP -> ACP + 1-octadecanoyl-sn-glycerol 3-phosphate  (cytosol)
   Genes: LHK_RS02715 and LHK_RS02965

11. 1-octadecanoyl-sn-glycerol 3-phosphate O-acyltransferase (n-C18:0), EC 2.3.1.51
   2 H+ + Octadecanoyl-ACP + 1-octadecanoyl-sn-glycerol 3-phosphate -> ACP + 1,2-dioctadecanoyl-sn-glycerol 3-phosphate  (cytosol)
   Genes: LHK_RS03560

12. CDP-diacylglycerol synthetase (n-C18:0), EC 2.7.7.41
   CTP + 1,2-dioctadecanoyl-sn-glycerol 3-phosphate <-> PPi + H+ + CDP-1,2-dioctadecanoylglycerol  (cytosol)
   Genes: LHK_RS09400

13. Phosphatidylserine syntase (n-C18:0), EC 2.7.8.8
   L-Serine + CDP-1,2-dioctadecanoylglycerol -> CMP + 2 H+ + phosphatidylserine dioctadecanoyl  (cytosol)
   Genes: LHK_RS00765

14. Phosphatidylserine decarboxylase (n-C18:0), EC 4.1.1.65
   2 H+ + phosphatidylserine dioctadecanoyl <-> CO2 + phosphatidylethanolamine dioctadecanoyl  (cytosol)
   Genes: LHK_RS00760

15. Phosphatidylglycerol synthase (n-C18:0), EC 2.7.8.5
   Glycerol-3-phosphate + CDP-1,2-dioctadecanoylglycerol <-> CMP + Phosphatidylglycerophosphate dioctadecanoyl  (cytosol)
   Genes: LHK_RS11975

16. phosphatidylglycerol phosphate phosphatase (n-C18:0), EC 3.1.3.27
   H2O + Phosphatidylglycerophosphate dioctadecanoyl -> Phosphate + H+ + Phosphatidylglycerol dioctadecanoyl  (cytosol)
   Genes: LHK_RS10850

17. diacylglycerol kinase (n-C18:0), EC 2.7.1.107
   ATP + 1,2-Diacyl-sn-glycerol dioctadecanoyl <-> ADP + 1,2-dioctadecanoyl-sn-glycerol 3-phosphate  (cytosol)
   Genes: LHK_RS09585

18. Phosphatidylglycerol synthase (n-C16:0), EC 2.7.8.5
   Glycerol-3-phosphate + CDP-1,2-dihexadecanoylglycerol <-> CMP + Phosphatidylglycerophosphate dihexadecanoyl  (cytosol)
   Genes: LHK_RS11975

19. phosphatidylglycerol phosphate phosphatase (n-C16:0), EC 3.1.3.27
   H2O + Phosphatidylglycerophosphate dihexadecanoyl -> Phosphate + H+ + Phosphatidylglycerol dihexadecanoyl  (cytosol)
   Genes: LHK_RS10850

20. Phosphatidylglycerol synthase (n-C18:1), EC 2.7.8.5
   Glycerol-3-phosphate + CDP-1,2-dioctadec-11-enoylglycerol <-> CMP + Phosphatidylglycerophosphate dioctadec-11-enoyl  (cytosol)
   Genes: LHK_RS11975

21. phosphatidylglycerol phosphate phosphatase (n-C18:1), EC 3.1.3.27
   H2O + Phosphatidylglycerophosphate dioctadec-11-enoyl -> Phosphate + H+ + Phosphatidylglycerol dioctadec-11-enoyl  (cytosol)
   Genes: LHK_RS10850

22. glycerol-3-phosphate acyltransferase (C12:0), EC 2.3.1.15
   Glycerol-3-phosphate + Dodecanoyl-ACP -> ACP + 1-dodecanoyl-sn-glycerol 3-phosphate  (cytosol)
   Genes: LHK_RS02715 and LHK_RS02965

23. 1-tetradecanoyl-sn-glycerol 3-phosphate O-acyltransferase (n-C12:0), EC 2.3.1.51
   H+ + Dodecanoyl-ACP + 1-dodecanoyl-sn-glycerol 3-phosphate -> ACP + 1,2-didodecanoyl-sn-glycerol 3-phosphate  (cytosol)
   Genes: LHK_RS03560

24. CDP-diacylglycerol synthetase (n-C12:0), EC 2.7.7.41
   CTP + 1,2-didodecanoyl-sn-glycerol 3-phosphate <-> PPi + H+ + CDP-1,2-didodecanoylglycerol  (cytosol)
   Genes: LHK_RS09400

25. Phosphatidylserine syntase (n-C12:0), EC 2.7.8.8
   L-Serine + CDP-1,2-didodecanoylglycerol -> CMP + 2 H+ + phosphatidylserine didodecanoyl  (cytosol)
   Genes: LHK_RS00765

26. Phosphatidylserine decarboxylase (n-C12:0), EC 4.1.1.65
   2 H+ + phosphatidylserine didodecanoyl <-> CO2 + phosphatidylethanolamine didodecanoyl  (cytosol)
   Genes: LHK_RS00760

27. Phosphatidylglycerol synthase (n-C12:0), EC 2.7.8.5
   Glycerol-3-phosphate + CDP-1,2-didodecanoylglycerol <-> CMP + Phosphatidylglycerophosphate didodecanoyl  (cytosol)
   Genes: LHK_RS11975

28. phosphatidylglycerol phosphate phosphatase (n-C14:0), EC 3.1.3.27
   H2O + Phosphatidylglycerophosphate didodecanoyl -> Phosphate + H+ + Phosphatidylglycerol didodecanoyl  (cytosol)
   Genes: LHK_RS10850

29. diacylglycerol kinase (n-C12:0), EC 2.7.1.107
   ATP + 1,2-Diacyl-sn-glycerol didodecanoyl <-> ADP + 1,2-didodecanoyl-sn-glycerol 3-phosphate  (cytosol)
   Genes: LHK_RS09585

30. glycerol-3-phosphate acyltransferase (C14:0), EC 2.3.1.15
   Glycerol-3-phosphate + Myristoyl-ACP -> ACP + 1-tetradecanoyl-sn-glycerol 3-phosphate  (cytosol)
   Genes: LHK_RS02715 and LHK_RS02965

31. 1-tetradecanoyl-sn-glycerol 3-phosphate O-acyltransferase (n-C14:0), EC 2.3.1.51
   H+ + Myristoyl-ACP + 1-tetradecanoyl-sn-glycerol 3-phosphate -> ACP + 1,2-ditetradecanoyl-sn-glycerol 3-phosphate  (cytosol)
   Genes: LHK_RS03560

32. CDP-diacylglycerol synthetase (n-C14:0), EC 2.7.7.41
   CTP + 1,2-ditetradecanoyl-sn-glycerol 3-phosphate <-> PPi + H+ + CDP-1,2-ditetradecanoylglycerol  (cytosol)
   Genes: LHK_RS09400

33. Phosphatidylserine syntase (n-C14:0), EC 2.7.8.8
   L-Serine + CDP-1,2-ditetradecanoylglycerol -> CMP + 2 H+ + phosphatidylserine ditetradecanoyl  (cytosol)
   Genes: LHK_RS00765

34. Phosphatidylserine decarboxylase (n-C14:0), EC 4.1.1.65
   2 H+ + phosphatidylserine ditetradecanoyl <-> CO2 + phosphatidylethanolamine ditetradecanoyl  (cytosol)
   Genes: LHK_RS00760

35. Phosphatidylglycerol synthase (n-C14:0), EC 2.7.8.5
   Glycerol-3-phosphate + CDP-1,2-ditetradecanoylglycerol <-> CMP + Phosphatidylglycerophosphate ditetradecanoyl  (cytosol)
   Genes: LHK_RS11975

36. phosphatidylglycerol phosphate phosphatase (n-C14:0), EC 3.1.3.27
   H2O + Phosphatidylglycerophosphate ditetradecanoyl -> Phosphate + H+ + Phosphatidylglycerol ditetradecanoyl  (cytosol)
   Genes: LHK_RS10850

37. diacylglycerol kinase (n-C14:0), EC 2.7.1.107
   ATP + 1,2-Diacyl-sn-glycerol ditetradecanoyl <-> ADP + 1,2-ditetradecanoyl-sn-glycerol 3-phosphate  (cytosol)
   Genes: LHK_RS09585

38. glycerol-3-phosphate acyltransferase (C18:1), EC 2.3.1.15
   2 H+ + Glycerol-3-phosphate + Octadecenoyl-ACP -> ACP + 1-octadec-11-enoyl-sn-glycerol 3-phosphate  (cytosol)
   Genes: LHK_RS02715 and LHK_RS02965

39. 1-octadec-7-enoyl-sn-glycerol 3-phosphate O-acyltransferase (n-C18:1), EC 2.3.1.51
   H+ + Octadecenoyl-ACP + 1-octadec-11-enoyl-sn-glycerol 3-phosphate -> ACP + 1,2-dioctadec-11-enoyl-sn-glycerol 3-phosphate  (cytosol)
   Genes: LHK_RS03560

40. diacylglycerol kinase (n-C18:1), EC 2.7.1.107
   ATP + 1,2-Diacyl-sn-glycerol dioctadec-11-enoyl <-> ADP + 1,2-dioctadec-11-enoyl-sn-glycerol 3-phosphate  (cytosol)
   Genes: LHK_RS09585

41. CDP-diacylglycerol synthetase (n-C18:1), EC 2.7.7.41
   CTP + 1,2-dioctadec-11-enoyl-sn-glycerol 3-phosphate <-> PPi + H+ + CDP-1,2-dioctadec-11-enoylglycerol  (cytosol)
   Genes: LHK_RS09400

42. Phosphatidylserine syntase (n-C18:1), EC 2.7.8.8
   L-Serine + CDP-1,2-dioctadec-11-enoylglycerol -> CMP + 2 H+ + phosphatidylserine dioctadec-11-enoyl  (cytosol)
   Genes: LHK_RS00765

43. Phosphatidylserine decarboxylase (n-C18:1), EC 4.1.1.65
   2 H+ + phosphatidylserine dioctadec-11-enoyl <-> CO2 + phosphatidylethanolamine dioctadec-11-enoyl  (cytosol)
   Genes: LHK_RS00760

44. glycerol-3-phosphate acyltransferase (C14:1), EC 2.3.1.15
   2 H+ + Glycerol-3-phosphate + Tetradecenoyl-ACP -> ACP + 1-tetradec-7-enoyl-sn-glycerol 3-phosphate  (cytosol)
   Genes: LHK_RS02715 and LHK_RS02965

45. 1-tetradec-7-enoyl-sn-glycerol 3-phosphate O-acyltransferase (n-C14:1), EC 2.3.1.51
   H+ + Tetradecenoyl-ACP + 1-tetradec-7-enoyl-sn-glycerol 3-phosphate -> ACP + 1,2-ditetradec-7-enoyl-sn-glycerol 3-phosphate  (cytosol)
   Genes: LHK_RS03560

46. glycerol-3-phosphate acyltransferase (C16:1), EC 2.3.1.15
   2 H+ + Glycerol-3-phosphate + Hexadecenoyl-ACP -> ACP + 1-hexadec-9-enoyl-sn-glycerol 3-phosphate  (cytosol)
   Genes: LHK_RS02715 and LHK_RS02965

47. 1-hexadec-7-enoyl-sn-glycerol 3-phosphate O-acyltransferase (n-C16:1), EC 2.3.1.51
   H+ + Hexadecenoyl-ACP + 1-hexadec-9-enoyl-sn-glycerol 3-phosphate -> ACP + 1,2-dihexadec-9-enoyl-sn-glycerol 3-phosphate  (cytosol)
   Genes: LHK_RS03560

48. CDP-diacylglycerol synthetase (n-C16:1), EC 2.7.7.41
   CTP + 1,2-dihexadec-9-enoyl-sn-glycerol 3-phosphate <-> PPi + H+ + CDP-1,2-dihexadec-9-enoylglycerol  (cytosol)
   Genes: LHK_RS09400

49. Phosphatidylserine syntase (n-C16:1), EC 2.7.8.8
   L-Serine + CDP-1,2-dihexadec-9-enoylglycerol -> CMP + 2 H+ + phosphatidylserine dihexadec-9-enoyl  (cytosol)
   Genes: LHK_RS00765

50. Phosphatidylserine decarboxylase (n-C16:1), EC 4.1.1.65
   2 H+ + phosphatidylserine dihexadec-9-enoyl <-> CO2 + phosphatidylethanolamine dihexadec-9enoyl  (cytosol)
   Genes: LHK_RS00760

51. Phosphatidylglycerol synthase (n-C16:1), EC 2.7.8.5
   Glycerol-3-phosphate + CDP-1,2-dihexadec-9-enoylglycerol <-> CMP + Phosphatidylglycerophosphate dihexadec-9-enoyl  (cytosol)
   Genes: LHK_RS11975

52. phosphatidylglycerol phosphate phosphatase (n-C16:1), EC 3.1.3.27
   H2O + Phosphatidylglycerophosphate dihexadec-9-enoyl -> Phosphate + H+ + Phosphatidylglycerol dihexadec-9-enoyl  (cytosol)
   Genes: LHK_RS10850

53. diacylglycerol kinase (n-C16:1), EC 2.7.1.107
   ATP + 1,2-Diacyl-sn-glycerol dihexadec-9-enoyl <-> ADP + 1,2-dihexadec-9-enoyl-sn-glycerol 3-phosphate  (cytosol)
   Genes: LHK_RS09585

54. glycerol-3-phosphate acyltransferase (C16:0), EC 2.3.1.15
   2 H+ + Glycerol-3-phosphate + Palmitoyl-ACP -> ACP + 1-hexadecanoyl-sn-glycerol 3-phosphate  (cytosol)
   Genes: LHK_RS02715 and LHK_RS02965

55. 1-hexadecanoyl-sn-glycerol 3-phosphate O-acyltransferase (n-C16:0), EC 2.3.1.51
   H+ + Palmitoyl-ACP + 1-hexadecanoyl-sn-glycerol 3-phosphate -> ACP + 1,2-dihexadecanoyl-sn-glycerol 3-phosphate  (cytosol)
   Genes: LHK_RS03560

56. diacylglycerol kinase (n-C16:0), EC 2.7.1.107
   ATP + 1,2-Diacyl-sn-glycerol dihexadecanoyl <-> ADP + 1,2-dihexadecanoyl-sn-glycerol 3-phosphate  (cytosol)
   Genes: LHK_RS09585

57. CDP-diacylglycerol synthetase (n-C16:0), EC 2.7.7.41
   CTP + 1,2-dihexadecanoyl-sn-glycerol 3-phosphate <-> PPi + H+ + CDP-1,2-dihexadecanoylglycerol  (cytosol)
   Genes: LHK_RS09400

58. Phosphatidylserine syntase (n-C16:0), EC 2.7.8.8
   L-Serine + CDP-1,2-dihexadecanoylglycerol -> CMP + 2 H+ + phosphatidylserine dihexadecanoyl  (cytosol)
   Genes: LHK_RS00765

59. Phosphatidylserine decarboxylase (n-C16:0), EC 4.1.1.65
   2 H+ + phosphatidylserine dihexadecanoyl <-> CO2 + phosphatidylethanolamine dihexadecanoyl  (cytosol)
   Genes: LHK_RS00760

60. sn-Glycero-3-phosphocholine glycerophosphohydrolase, EC 3.1.4.2, 3.1.4.46
   H2O + Glycerophosphocholine -> H+ + Glycerol-3-phosphate + Choline  (cytosol)
   Genes: LHK_RS03175

61. sn-Glycero-3-phosphoethanolamine glycerophosphohydrolase, EC 3.1.4.2, 3.1.4.46
   H2O + Glycerophosphoethanolamine -> H+ + Glycerol-3-phosphate + Aminoethanol  (cytosol)
   Genes: LHK_RS03175

Genes: LHK_RS03560, LHK_RS09585, LHK_RS09400, LHK_RS00765, LHK_RS03175, LHK_RS00760, LHK_RS10850, LHK_RS12995, LHK_RS02715, LHK_RS02965, LHK_RS11975